Glyoxylate Metabolism in an organism or community that the file does not name
Subsystem of LF_bin_27_pep (JianfengLiu1/Biohydrogen_GEMs_iMeta), a genome-scale metabolic model of an organism or community that the file does not name. It holds 4 reactions and 1 gene.
The model file names no subsystems; reactions are grouped by the subsystem or pathway that their identifiers have in BiGG, VMH, KEGG or MetaCyc, so a group may be only a fragment of its pathway.

1. Glyoxalate carboligase (GLXCL), EC 4.1.1.47
   2 Glyoxylate + H+ -> 2-Hydroxy-3-oxopropanoate + CO2  (cytosol)
   Rhea 10136, 10137; KEGG R00013; MetaNetX MNXR100303

2. Glycolate dehydrogenase (NAD) (GLYCLTDx), EC 1.1.1.26, 1.1.1.29, 1.1.1.79
   Glyoxylate + H+ + Nicotinamide adenine dinucleotide - reduced -> Glycolate + Nicotinamide adenine dinucleotide  (cytosol)
   Genes: LF_bin_27_GM000975
   Rhea 18229, 18230; KEGG R00717; MetaNetX MNXR100331

3. Glycolate dehydrogenase (NADP) (GLYCLTDy), EC 1.1.1.79
   Glyoxylate + H+ + Nicotinamide adenine dinucleotide phosphate - reduced -> Glycolate + Nicotinamide adenine dinucleotide phosphate  (cytosol)
   Genes: LF_bin_27_GM000975
   Rhea 10992, 10993; KEGG R00465; MetaNetX MNXR100332

4. OXACOAL, EC 6.2.1.8
   ATP + Coenzyme A + Oxalate <-> AMP + Oxalyl-CoA + Diphosphate  (cytosol)
   Rhea 18293, 18294; KEGG R01558; MetaNetX MNXR102232